Pathway: Metabolic pathways - Salegentibacter sp. T436 (part 4 of 6)
KEGG pathway salt01100
Organism: Salegentibacter sp. T436 (Prokaryotes > Bacteria > Bacteroidota > Salegentibacter)
Derived from the reference map by orthology, which does not show that the pathway is active here.
Only part of this genome's gene assignments is listed here.

Propanoyl-CoA metabolism, propanoyl-CoA => succinyl-CoA (module M00741, partly present):
Step 1: Propanoyl-CoA <=> (S)-Methylmalonyl-CoA. ATP + Propanoyl-CoA + HCO3- <=> ADP + Orthophosphate + (S)-Methylmalonyl-CoA (R01859, EC 6.4.1.3). Catalysed by propionyl-CoA carboxylase beta subunit: AO058_11585.
Step 2: (S)-Methylmalonyl-CoA <=> (R)-Methylmalonyl-CoA. (R)-Methylmalonyl-CoA <=> (S)-Methylmalonyl-CoA (R02765, EC 5.1.99.1). Catalysed by methylmalonyl-CoA/ethylmalonyl-CoA epimerase: AO058_04320.
Step 3: (R)-Methylmalonyl-CoA <=> Succinyl-CoA (R00833, EC 5.4.99.2). Catalysed by methylmalonyl-CoA mutase: AO058_11090, AO058_11095.

Isoleucine biosynthesis, pyruvate => 2-oxobutanoate (module M00535, partly present):
Step 1: Pyruvate <=> (R)-2-Methylmalate. Reaction R07399.
Step 2: (R)-2-Methylmalate <=> 2-Methylmaleate. (R)-2-Methylmalate <=> 2-Methylmaleate + H2O (R03896, EC 4.2.1.35). Catalysed by 3-isopropylmalate/(R)-2-methylmalate dehydratase large subunit: AO058_10320; 3-isopropylmalate/(R)-2-methylmalate dehydratase small subunit: AO058_10315.
Step 3: 2-Methylmaleate <=> D-erythro-3-Methylmalate. 2-Methylmaleate + H2O <=> D-erythro-3-Methylmalate (R03898, EC 4.2.1.35). Catalysed by 3-isopropylmalate/(R)-2-methylmalate dehydratase large subunit: AO058_10320; 3-isopropylmalate/(R)-2-methylmalate dehydratase small subunit: AO058_10315.
Step 4: D-erythro-3-Methylmalate <=> 2-Oxobutanoate. 2-Oxobutanoate + CO2 + NADH + H+ <=> D-erythro-3-Methylmalate + NAD+ (R00994, EC 1.1.1.85). Catalysed by 3-isopropylmalate dehydrogenase: AO058_10310.

Leucine biosynthesis, 2-oxoisovalerate => 2-oxoisocaproate (module M00432, partly present):
Step 1: 3-Methyl-2-oxobutanoic acid + Acetyl-CoA <=> alpha-Isopropylmalate. Reaction R01213.
Step 2: alpha-Isopropylmalate => (2R,3S)-3-Isopropylmalate. alpha-Isopropylmalate <=> 2-Isopropylmaleate + H2O (R03968, EC 4.2.1.33). Catalysed by 3-isopropylmalate/(R)-2-methylmalate dehydratase large subunit: AO058_10320; 3-isopropylmalate/(R)-2-methylmalate dehydratase small subunit: AO058_10315. Then: (2R,3S)-3-Isopropylmalate <=> 2-Isopropylmaleate + H2O (R04001, EC 4.2.1.33). Catalysed by 3-isopropylmalate/(R)-2-methylmalate dehydratase large subunit: AO058_10320; 3-isopropylmalate/(R)-2-methylmalate dehydratase small subunit: AO058_10315.
Step 3: (2R,3S)-3-Isopropylmalate <=> 4-Methyl-2-oxopentanoate. (2R,3S)-3-Isopropylmalate + NAD+ <=> (2S)-2-Isopropyl-3-oxosuccinate + NADH + H+ (R04426, EC 1.1.1.85). Catalysed by 3-isopropylmalate dehydrogenase: AO058_10310. Then: 4-Methyl-2-oxopentanoate + CO2 <=> (2S)-2-Isopropyl-3-oxosuccinate (R01652). Non-enzymatic.

Guanine ribonucleotide degradation, GMP => Urate (module M00959, partly present):
Step 1: GMP <=> Guanosine. GMP + H2O <=> Guanosine + Orthophosphate (R01227, EC 3.1.3.5). Catalysed by 5'-nucleotidase: AO058_16485; 5'/3'-nucleotidase: AO058_07240.
Step 2: Guanosine <=> Guanine. Guanosine + Orthophosphate <=> Guanine + alpha-D-Ribose 1-phosphate (R02147, EC 2.4.2.1). Catalysed by purine-nucleoside phosphorylase: AO058_06040; purine-nucleoside phosphorylase: AO058_12720.
Step 3: Guanine <=> Xanthine. Guanine + H2O <=> Xanthine + Ammonia (R01676, EC 3.5.4.3). Catalysed by guanine deaminase: AO058_05985.
Step 4: Xanthine <=> Urate. Reaction R02103 or R02107.

Serine biosynthesis, glycerate-3P => serine (module M00020, partly present):
Step 1: 3-Phospho-D-glycerate <=> 3-Phosphonooxypyruvate. 3-Phospho-D-glycerate + NAD+ <=> 3-Phosphonooxypyruvate + NADH + H+ (R01513, EC 1.1.1.95). Catalysed by D-3-phosphoglycerate dehydrogenase / 2-oxoglutarate reductase: AO058_05115, AO058_13065, AO058_16060.
Step 2: 3-Phosphonooxypyruvate <=> O-Phospho-L-serine. O-Phospho-L-serine + 2-Oxoglutarate <=> 3-Phosphonooxypyruvate + L-Glutamate (R04173, EC 2.6.1.52). Catalysed by phosphoserine aminotransferase: AO058_13060.
Step 3: O-Phospho-L-serine <=> L-Serine. Reaction R00582.

Assimilatory nitrate reduction, nitrate => ammonia (module M00531, partly present):
Step 1: Nitrate <=> Nitrite. Nitrite + H2O + 2 Oxidized ferredoxin <=> Nitrate + 2 Reduced ferredoxin (R00791, EC 1.7.7.2). Catalysed by ferredoxin-nitrate reductase: AO058_11215.
Step 2: Nitrite <=> Ammonia. Ammonia + 3 NAD+ + 2 H2O <=> Nitrite + 3 NADH + 3 H+ (R00787, EC 1.7.1.15). Catalysed by nitrite reductase (NADH) large subunit: AO058_11245; nitrite reductase (NADH) small subunit: AO058_11240.

UDP-L-FucNAc biosynthesis, UDP-GlcNAc => UDP-L-FucNAc (module M00923, partly present):
Step 1: UDP-N-acetyl-alpha-D-glucosamine <=> UDP-2-acetamido-2,6-dideoxy-beta-L-arabino-hexos-4-ulose. UDP-N-acetyl-alpha-D-glucosamine <=> UDP-2-acetamido-2,6-dideoxy-beta-L-arabino-hexos-4-ulose + H2O (R09697, EC 4.2.1.115). Catalysed by UDP-N-acetylglucosamine 4,6-dehydratase: AO058_00350.
Step 2: UDP-2-acetamido-2,6-dideoxy-beta-L-arabino-hexos-4-ulose <=> UDP-2-acetamido-2,6-dideoxy-beta-L-lyxo-4-hexulose. Reaction R12553.
Step 3: UDP-2-acetamido-2,6-dideoxy-beta-L-lyxo-4-hexulose <=> UDP-2-acetamido-2,6-dideoxy-beta-L-talose. Reaction R12552.
Step 4: UDP-2-acetamido-2,6-dideoxy-beta-L-talose <=> UDP-N-acetyl-beta-L-fucosamine (R10676, EC 5.1.3.28). Catalysed by UDP-N-acetyl-L-fucosamine synthase: AO058_00345.

Lutein biosynthesis, plants, lycopene => lutein (module M01040, partly present):
Step 1: Lycopene <=> delta-Carotene. Reaction R06963.
Step 2: delta-Carotene <=> alpha-Carotene (R06962, EC 5.5.1.19). Catalysed by lycopene beta-cyclase: AO058_16790.
Step 3: alpha-Carotene <=> Zeinoxanthin. alpha-Carotene + 2 Reduced ferredoxin + H+ + Oxygen <=> Zeinoxanthin + 2 Oxidized ferredoxin + H2O (R07530, EC 1.14.15.24). Catalysed by beta-carotene 3-hydroxylase: AO058_16785.
Step 4: Zeinoxanthin <=> Lutein. Reaction R07531.

CMP-Leg5Ac7Ac biosynthesis, UDP-BacNAc4NAc => CMP-Leg5Ac7Ac (module M01011, partly present):
Step 1: UDP-N,N'-diacetylbacillosamine <=> 2,4-Diacetamido-2,4,6-trideoxy-D-mannopyranose. Reaction R10187.
Step 2: 2,4-Diacetamido-2,4,6-trideoxy-D-mannopyranose <=> N,N'-Diacetyllegionaminate. 2,4-Diacetamido-2,4,6-trideoxy-D-mannopyranose + Phosphoenolpyruvate + H2O <=> N,N'-Diacetyllegionaminate + Orthophosphate (R10304, EC 2.5.1.101). Catalysed by N,N'-diacetyllegionaminate synthase: AO058_07925.
Step 3: N,N'-Diacetyllegionaminate <=> CMP-N,N'-diacetyllegionaminate. CTP + N,N'-Diacetyllegionaminate <=> CMP-N,N'-diacetyllegionaminate + Diphosphate (R10182, EC 2.7.7.82). Catalysed by CMP-N,N'-diacetyllegionaminic acid synthase: AO058_07935.

Further reactions:
* (S)-3-Hydroxyhexadecanoyl-CoA <=> 3-Oxopalmitoyl-CoA. (S)-3-Hydroxyhexadecanoyl-CoA + NAD+ <=> 3-Oxopalmitoyl-CoA + NADH + H+ (R04737, EC 1.1.1.35). Catalysed by 3-hydroxyacyl-CoA dehydrogenase: AO058_14755.
* 3-Oxopalmitoyl-CoA <=> Tetradecanoyl-CoA + Acetyl-CoA. Tetradecanoyl-CoA + Acetyl-CoA <=> CoA + 3-Oxopalmitoyl-CoA (R03991, EC 2.3.1.16). Catalysed by acetyl-CoA acyltransferase: AO058_14760.
* (S)-3-Hydroxytetradecanoyl-CoA <=> 3-Oxotetradecanoyl-CoA. (S)-3-Hydroxytetradecanoyl-CoA + NAD+ <=> 3-Oxotetradecanoyl-CoA + NADH (R04739, EC 1.1.1.35). Catalysed by 3-hydroxyacyl-CoA dehydrogenase: AO058_14755.
* 3-Oxotetradecanoyl-CoA <=> Lauroyl-CoA + Acetyl-CoA. Lauroyl-CoA + Acetyl-CoA <=> CoA + 3-Oxotetradecanoyl-CoA (R03858, EC 2.3.1.16). Catalysed by acetyl-CoA acyltransferase: AO058_14760.
* (S)-3-Hydroxydodecanoyl-CoA <=> 3-Oxododecanoyl-CoA. (S)-3-Hydroxydodecanoyl-CoA + NAD+ <=> 3-Oxododecanoyl-CoA + NADH + H+ (R04741, EC 1.1.1.35). Catalysed by 3-hydroxyacyl-CoA dehydrogenase: AO058_14755.
* 3-Oxododecanoyl-CoA <=> Decanoyl-CoA + Acetyl-CoA. Decanoyl-CoA + Acetyl-CoA <=> CoA + 3-Oxododecanoyl-CoA (R04742, EC 2.3.1.16). Catalysed by acetyl-CoA acyltransferase: AO058_14760.
* (S)-Hydroxydecanoyl-CoA <=> 3-Oxodecanoyl-CoA. (S)-Hydroxydecanoyl-CoA + NAD+ <=> 3-Oxodecanoyl-CoA + NADH + H+ (R04743, EC 1.1.1.35). Catalysed by 3-hydroxyacyl-CoA dehydrogenase: AO058_14755.
* 3-Oxodecanoyl-CoA <=> Octanoyl-CoA + Acetyl-CoA. Octanoyl-CoA + Acetyl-CoA <=> CoA + 3-Oxodecanoyl-CoA (R03778, EC 2.3.1.16). Catalysed by acetyl-CoA acyltransferase: AO058_14760.
* (S)-3-Hydroxyoctanoyl-CoA <=> 3-Oxooctanoyl-CoA. (S)-3-Hydroxyoctanoyl-CoA + NAD+ <=> 3-Oxooctanoyl-CoA + NADH + H+ (R04745, EC 1.1.1.35). Catalysed by 3-hydroxyacyl-CoA dehydrogenase: AO058_14755.
* 3-Oxooctanoyl-CoA <=> Hexanoyl-CoA + Acetyl-CoA. Hexanoyl-CoA + Acetyl-CoA <=> CoA + 3-Oxooctanoyl-CoA (R04747, EC 2.3.1.16). Catalysed by acetyl-CoA acyltransferase: AO058_14760.
* (S)-Hydroxyhexanoyl-CoA <=> 3-Oxohexanoyl-CoA. (S)-Hydroxyhexanoyl-CoA + NAD+ <=> 3-Oxohexanoyl-CoA + NADH + H+ (R04748, EC 1.1.1.35). Catalysed by 3-hydroxyacyl-CoA dehydrogenase: AO058_14755.
* 3-Oxohexanoyl-CoA <=> Butanoyl-CoA + Acetyl-CoA. Acetyl-CoA + Butanoyl-CoA <=> CoA + 3-Oxohexanoyl-CoA (R01177, EC 2.3.1.16, 2.3.1.9). Catalysed by acetyl-CoA C-acetyltransferase: AO058_12525; acetyl-CoA acyltransferase: AO058_14760.
* Crotonoyl-CoA <=> (S)-3-Hydroxybutanoyl-CoA. (S)-3-Hydroxybutanoyl-CoA <=> Crotonoyl-CoA + H2O (R03026, EC 4.2.1.150). Catalysed by short-chain-enoyl-CoA hydratase: AO058_04920.
* (S)-3-Hydroxybutanoyl-CoA <=> Acetoacetyl-CoA. (S)-3-Hydroxybutanoyl-CoA + NAD+ <=> Acetoacetyl-CoA + NADH + H+ (R01975, EC 1.1.1.35). Catalysed by 3-hydroxyacyl-CoA dehydrogenase: AO058_14755.
* Delta7-Avenasterol <=> 5-Dehydroavenasterol. Delta7-Avenasterol + 2 Ferrocytochrome b5 + Oxygen + 2 H+ <=> 5-Dehydroavenasterol + 2 Ferricytochrome b5 + 2 H2O (R07486, EC 1.14.19.20). Catalysed by Delta7-sterol 5-desaturase: AO058_01200.
* Episterol <=> 5-Dehydroepisterol. Episterol + 2 Ferrocytochrome b5 + Oxygen + 2 H+ <=> 5-Dehydroepisterol + 2 Ferricytochrome b5 + 2 H2O (R07491, EC 1.14.19.20). Catalysed by Delta7-sterol 5-desaturase: AO058_01200.
* 3-Oxopropanoate <=> 3-Hydroxypropanoate. 3-Hydroxypropanoate + NADP+ <=> 3-Oxopropanoate + NADPH + H+ (R09289, EC 1.1.1.-). Catalysed by 3-hydroxy acid dehydrogenase / malonic semialdehyde reductase: AO058_03655.
* Lathosterol <=> 7-Dehydrocholesterol. Lathosterol + 2 Ferrocytochrome b5 + Oxygen + 2 H+ <=> 7-Dehydrocholesterol + 2 Ferricytochrome b5 + 2 H2O (R07215, EC 1.14.19.20). Catalysed by Delta7-sterol 5-desaturase: AO058_01200.
* 4-Hydroxy-2-oxopentanoate <=> Pyruvate + Acetaldehyde. Acetaldehyde + Pyruvate <=> 4-Hydroxy-2-oxopentanoate (R00750, EC 4.1.3.39). Catalysed by 4-hydroxy 2-oxovalerate aldolase: AO058_10740.
* 3-Oxo-OPC8-CoA <=> OPC6-CoA. OPC6-CoA + Acetyl-CoA <=> CoA + 3-Oxo-OPC8-CoA (R07891, EC 2.3.1.16). Catalysed by acetyl-CoA acyltransferase: AO058_14760.
* 3-Oxo-OPC6-CoA <=> OPC4-CoA. OPC4-CoA + Acetyl-CoA <=> CoA + 3-Oxo-OPC6-CoA (R07895, EC 2.3.1.16). Catalysed by acetyl-CoA acyltransferase: AO058_14760.
* 3-Oxo-OPC4-CoA <=> (+)-7-Isojasmonic acid CoA. (+)-7-Isojasmonic acid CoA + Acetyl-CoA <=> CoA + 3-Oxo-OPC4-CoA (R07899, EC 2.3.1.16). Catalysed by acetyl-CoA acyltransferase: AO058_14760.
* (2S)-Ethylmalonyl-CoA <=> (2R)-Ethylmalonyl-CoA (R09979, EC 5.1.99.1). Catalysed by methylmalonyl-CoA/ethylmalonyl-CoA epimerase: AO058_04320.
* 2-Oxoglutarate <=> L-Glutamate. L-Glutamate + NADP+ + H2O <=> 2-Oxoglutarate + Ammonia + NADPH + H+ (R00248, EC 1.4.1.13, 1.4.1.3, 1.4.1.4). Catalysed by glutamate dehydrogenase (NAD(P)+): AO058_08550; glutamate dehydrogenase (NADP+): AO058_03290; glutamate synthase (NADPH) large chain: AO058_07585; glutamate synthase (NADPH) small chain: gltD (AO058_07580).
* D-Erythrose 4-phosphate + Glycerone phosphate <=> Sedoheptulose 1,7-bisphosphate. Sedoheptulose 1,7-bisphosphate <=> Glycerone phosphate + D-Erythrose 4-phosphate (R01829, EC 4.1.2.13). Catalysed by fructose-bisphosphate aldolase, class II: AO058_00155; fructose-bisphosphate aldolase, class I: AO058_13730.
* 5-Oxopentanoate <=> Glutarate. 5-Oxopentanoate + NAD+ + H2O <=> Glutarate + NADH + H+ (R02401, EC 1.2.1.20). Catalysed by succinate-semialdehyde dehydrogenase / glutarate-semialdehyde dehydrogenase: AO058_09720, AO058_12495.
* Glutaryl-CoA <=> Crotonoyl-CoA. Glutaryl-CoA + Electron-transferring flavoprotein <=> Crotonoyl-CoA + Reduced electron-transferring flavoprotein + CO2 (R02488, EC 1.3.8.6). Catalysed by glutaryl-CoA dehydrogenase: AO058_00945, AO058_02515.
* Hydroxypyruvate <=> D-Glycerate. D-Glycerate + NAD+ <=> Hydroxypyruvate + NADH + H+ (R01388, EC 1.1.1.81). Catalysed by glyoxylate/hydroxypyruvate reductase: AO058_00950.
* Hydroxypyruvate <=> D-Glycerate. D-Glycerate + NADP+ <=> Hydroxypyruvate + NADPH + H+ (R01392, EC 1.1.1.79, 1.1.1.81). Catalysed by glyoxylate/hydroxypyruvate reductase: AO058_00950.
* Uridine <=> alpha-D-Ribose 1-phosphate. Uridine + Orthophosphate <=> Uracil + alpha-D-Ribose 1-phosphate (R01876, EC 2.4.2.3). Catalysed by uridine phosphorylase: AO058_12280.
* Thiamin monophosphate <=> Thiamin diphosphate. ATP + Thiamin monophosphate <=> ADP + Thiamin diphosphate (R00617, EC 2.7.4.16). Catalysed by thiamine-monophosphate kinase: AO058_03060.
* 2-Methoxy-6-all-trans-polyprenyl-1,4-benzoquinol <=> 5-Methoxy-2-methyl-3-(all-trans-polyprenyl)benzene-1,4-diol. S-Adenosyl-L-methionine + 2-Methoxy-6-all-trans-polyprenyl-1,4-benzoquinol <=> S-Adenosyl-L-homocysteine + 5-Methoxy-2-methyl-3-(all-trans-polyprenyl)benzene-1,4-diol (R09737, EC 2.1.1.201). Catalysed by demethylmenaquinone methyltransferase / 2-methoxy-6-polyprenyl-1,4-benzoquinol methylase: AO058_00135.
* D-Glucuronate <=> L-Gulonate. L-Gulonate + NADP+ <=> D-Glucuronate + NADPH + H+ (R01481, EC 1.1.1.2). Catalysed by alcohol dehydrogenase (NADP+): AO058_14645.
* D-Xylulose <=> D-Xylulose 5-phosphate. ATP + D-Xylulose <=> ADP + D-Xylulose 5-phosphate (R01639, EC 2.7.1.17). Catalysed by xylulokinase: AO058_06860.
* Cob(II)yrinate a,c diamide <=> Adenosyl cobyrinate a,c diamide. 2 ATP + 2 Cob(II)yrinate a,c diamide + [Reduced NADPH---hemoprotein reductase] <=> 2 Triphosphate + 2 Adenosyl cobyrinate a,c diamide + [Oxidized NADPH---hemoprotein reductase] (R12184, EC 2.5.1.17). Catalysed by cob(I)alamin adenosyltransferase: AO058_09220.
* 2-Hydroxy-6-ketononatrienedioate <=> 2-Hydroxy-2,4-pentadienoate. 2-Hydroxy-6-ketononatrienedioate + H2O <=> 2-Hydroxy-2,4-pentadienoate + Fumarate (R06789, EC 3.7.1.14). Catalysed by 2-hydroxy-6-oxonona-2,4-dienedioate hydrolase: AO058_01495.
* (GlcA)2 (GlcN)1 (GlcNAc)1 (LIdoA)1 (S)4 <=> (GlcA)2 (GlcN)1 (GlcNAc)1 (LIdoA)1 (S)3. G13034 + H2O <=> G13035 + Sulfate (R07812, EC 3.1.6.13). Catalysed by iduronate 2-sulfatase: AO058_17590.
* Phenylacetic acid <=> Phenylacetyl-CoA. ATP + Phenylacetic acid + CoA <=> AMP + Diphosphate + Phenylacetyl-CoA (R02539, EC 6.2.1.30). Catalysed by phenylacetate-CoA ligase: AO058_12535.
* (3S)-3-Hydroxyadipyl-CoA <=> 3-Oxoadipyl-CoA. (3S)-3-Hydroxyadipyl-CoA + NAD+ <=> 3-Oxoadipyl-CoA + NADH + H+ (R06941, EC 1.1.1.157). Catalysed by 3-hydroxybutyryl-CoA dehydrogenase: AO058_15130.
* 3-Oxoadipyl-CoA <=> Succinyl-CoA. Succinyl-CoA + Acetyl-CoA <=> CoA + 3-Oxoadipyl-CoA (R00829, EC 2.3.1.16). Catalysed by acetyl-CoA acyltransferase: AO058_14760.
* 3,4-Dihydroxy-L-phenylalanine <=> 4,5-seco-Dopa. 3,4-Dihydroxy-L-phenylalanine + Oxygen <=> 4,5-seco-Dopa (R08836, EC 1.13.11.-). Catalysed by 4,5-DOPA dioxygenase extradiol: AO058_15210.
* Coproporphyrin III <=> Fe-coproporphyrin III. Fe-coproporphyrin III + 2 H+ <=> Coproporphyrin III + Fe2+ (R11329, EC 4.99.1.9). Catalysed by protoporphyrin/coproporphyrin ferrochelatase: AO058_04890.
* (Z)-But-2-ene-1,2,3-tricarboxylate <=> (2S,3R)-3-Hydroxybutane-1,2,3-tricarboxylate. (2S,3R)-3-Hydroxybutane-1,2,3-tricarboxylate <=> (Z)-But-2-ene-1,2,3-tricarboxylate + H2O (R04425, EC 4.2.1.99). Catalysed by aconitate hydratase A / 2-methylisocitrate dehydratase: AO058_16800.
* L-Leucine <=> 4-Methyl-2-oxopentanoate. L-Leucine + 2-Oxoglutarate <=> 4-Methyl-2-oxopentanoate + L-Glutamate (R01090, EC 2.6.1.42). Catalysed by branched-chain amino acid aminotransferase: AO058_09085, AO058_13220.
* 4-Methyl-2-oxopentanoate + Thiamin diphosphate <=> 3-Methyl-1-hydroxybutyl-ThPP + CO2 (R07601, EC 1.2.4.4). Catalysed by 2-oxoisovalerate dehydrogenase E1 component: AO058_12260.
* 3-Methyl-1-hydroxybutyl-ThPP + Enzyme N6-(lipoyl)lysine <=> [Dihydrolipoyllysine-residue (2-methylpropanoyl)transferase] S-(3-methylbutanoyl)dihydrolipoyllysine + Thiamin diphosphate (R07602, EC 1.2.4.4). Catalysed by 2-oxoisovalerate dehydrogenase E1 component: AO058_12260.
* 3-Methylcrotonyl-CoA <=> 3-Methylglutaconyl-CoA. ATP + 3-Methylcrotonyl-CoA + HCO3- <=> ADP + Orthophosphate + 3-Methylglutaconyl-CoA (R04138, EC 6.4.1.4). Catalysed by 3-methylcrotonyl-CoA carboxylase beta subunit: AO058_08485.
* (S)-3-Hydroxy-3-methylglutaryl-CoA <=> Acetoacetate. (S)-3-Hydroxy-3-methylglutaryl-CoA <=> Acetyl-CoA + Acetoacetate (R01360, EC 4.1.3.4). Catalysed by hydroxymethylglutaryl-CoA lyase: AO058_16830.
* L-Galactose <=> L-Galactono-1,4-lactone. L-Galactose + NAD+ <=> L-Galactono-1,4-lactone + NADH + H+ (R07675, EC 1.1.1.122). Catalysed by D-threo-aldose 1-dehydrogenase: AO058_11560.
* D-Glyceraldehyde 3-phosphate + Pyruvate <=> 1-Deoxy-D-xylulose 5-phosphate. Pyruvate + D-Glyceraldehyde 3-phosphate <=> 1-Deoxy-D-xylulose 5-phosphate + CO2 (R05636, EC 2.2.1.7). Catalysed by 1-deoxy-D-xylulose-5-phosphate synthase: AO058_03395.
* Oxaloacetate <=> L-Aspartate. L-Aspartate + 2-Oxoglutarate <=> Oxaloacetate + L-Glutamate (R00355, EC 2.6.1.1). Catalysed by aspartate aminotransferase: AO058_00120, AO058_09435.
* Coenzyme M 7-mercaptoheptanoylthreonine-phosphate heterodisulfide <=> Coenzyme B + Coenzyme M. Coenzyme M 7-mercaptoheptanoylthreonine-phosphate heterodisulfide + Dihydromethanophenazine <=> Coenzyme B + Coenzyme M + Methanophenazine (R04540, EC 1.8.98.1). Catalysed by heterodisulfide reductase subunit D: AO058_12400.
* Indoleglycerol phosphate <=> Indole. Indoleglycerol phosphate <=> Indole + D-Glyceraldehyde 3-phosphate (R02340, EC 4.2.1.20). Catalysed by tryptophan synthase alpha chain: AO058_09530; tryptophan synthase beta chain: AO058_09535.
* Nitrous oxide <=> Nitrogen. Nitrogen + 2 Ferricytochrome c + H2O <=> Nitrous oxide + 2 Ferrocytochrome c + 2 H+ (R02804, EC 1.7.2.4). Catalysed by nitrous-oxide reductase: AO058_08570.
* Acetate <=> Acetyl-CoA. ATP + Acetate + CoA <=> AMP + Diphosphate + Acetyl-CoA (R00235, EC 6.2.1.1). Catalysed by acetyl-CoA synthetase: AO058_14240.
* L-Gulonate <=> L-Gulono-1,4-lactone. L-Gulono-1,4-lactone + H2O <=> L-Gulonate (R02933, EC 3.1.1.17). Catalysed by gluconolactonase: AO058_07060.
* 5,10-Methylenetetrahydrofolate <=> 5-Methyltetrahydrofolate. 5-Methyltetrahydrofolate + NAD+ <=> 5,10-Methylenetetrahydrofolate + NADH + H+ (R07168, EC 1.5.1.54). Catalysed by methylenetetrahydrofolate reductase (NADH): AO058_00850.
* 2-Oxo-3-hydroxy-4-phosphobutanoate <=> O-Phospho-4-hydroxy-L-threonine. O-Phospho-4-hydroxy-L-threonine + 2-Oxoglutarate <=> 2-Oxo-3-hydroxy-4-phosphobutanoate + L-Glutamate (R05085, EC 2.6.1.52). Catalysed by phosphoserine aminotransferase: AO058_13060.
* 3-Amino-2-oxopropyl phosphate <=> Pyridoxine phosphate. 3-Amino-2-oxopropyl phosphate + 1-Deoxy-D-xylulose 5-phosphate <=> Pyridoxine phosphate + Orthophosphate + 2 H2O (R05838, EC 2.6.99.2). Catalysed by pyridoxine 5-phosphate synthase: AO058_05875.
* Pyridoxine phosphate <=> Pyridoxal phosphate. Pyridoxine phosphate + Oxygen <=> Hydrogen peroxide + Pyridoxal phosphate (R00278, EC 1.4.3.5). Catalysed by pyridoxamine 5'-phosphate oxidase: AO058_14335.
* D-Glyceraldehyde 3-phosphate <=> 3-Phospho-D-glycerate. D-Glyceraldehyde 3-phosphate + NADP+ + H2O <=> 3-Phospho-D-glycerate + NADPH + H+ (R01058, EC 1.2.1.9). Catalysed by glyceraldehyde-3-phosphate dehydrogenase (NADP+): AO058_07050.
* IMP <=> Inosine. IMP + H2O <=> Inosine + Orthophosphate (R01126, EC 3.1.3.5). Catalysed by 5'-nucleotidase: AO058_16485; 5'/3'-nucleotidase: AO058_07240.
* AMP <=> Adenosine. AMP + H2O <=> Adenosine + Orthophosphate (R00183, EC 3.1.3.5). Catalysed by 5'-nucleotidase: AO058_16485; 5'/3'-nucleotidase: AO058_07240.
* Inosine <=> Hypoxanthine. Inosine + Orthophosphate <=> Hypoxanthine + alpha-D-Ribose 1-phosphate (R01863, EC 2.4.2.1). Catalysed by purine-nucleoside phosphorylase: AO058_06040; purine-nucleoside phosphorylase: AO058_12720.
* Thiamin monophosphate <=> Thiamine. Thiamin monophosphate + H2O <=> Thiamine + Orthophosphate (R02135, EC 3.1.3.100). Catalysed by ribosome biogenesis GTPase / thiamine phosphate phosphatase: AO058_00800.
* 2-trans,6-trans-Farnesal <=> Farnesoic acid. 2-trans,6-trans-Farnesal + NAD+ + H2O <=> Farnesoic acid + NADH + H+ (R08146, EC 1.2.1.3). Catalysed by aldehyde dehydrogenase (NAD+): AO058_16760.
* L-Threonine <=> 2-Oxobutanoate. L-Threonine <=> 2-Oxobutanoate + Ammonia (R00996, EC 4.3.1.19). Catalysed by threonine dehydratase: AO058_10260.
* (Gal)1 (GlcNAc)2 (S)1 <=> (Gal)1 (GlcNAc)1 (S)1. G13074 + H2O <=> G01391 + N-Acetyl-D-glucosamine (R07809, EC 3.2.1.52). Catalysed by hexosaminidase: AO058_04220, AO058_08780, AO058_09960, AO058_10045, AO058_17395.
* (Gal)1 (GlcNAc)2 (S)2 <=> (Gal)1 (GlcNAc)1 (S)1. G13073 + H2O <=> G01391 + N-Acetyl-D-glucosamine 6-sulfate (R07810, EC 3.2.1.52). Catalysed by hexosaminidase: AO058_04220, AO058_08780, AO058_09960, AO058_10045, AO058_17395.
* 7,8-Dihydroneopterin 3'-triphosphate <=> 6-Pyruvoyltetrahydropterin. 7,8-Dihydroneopterin 3'-triphosphate <=> 6-Pyruvoyltetrahydropterin + Triphosphate (R04286, EC 4.2.3.12). Catalysed by 6-pyruvoyltetrahydropterin/6-carboxytetrahydropterin synthase: AO058_03890, AO058_08240.
* L-Serine <=> O-Acetyl-L-serine. L-Serine + Acetyl-CoA <=> O-Acetyl-L-serine + CoA (R00586, EC 2.3.1.30). Catalysed by serine O-acetyltransferase: AO058_12110.
* Ammonia <=> L-Glutamine. ATP + L-Glutamate + Ammonia <=> ADP + Orthophosphate + L-Glutamine (R00253, EC 6.3.1.2). Catalysed by glutamine synthetase: AO058_08925.
* (2R)-3-Sulfolactate <=> 3-Sulfopyruvate. (2R)-3-Sulfolactate + NAD+ <=> 3-Sulfopyruvate + NADH + H+ (R07136, EC 1.1.1.37). Catalysed by malate dehydrogenase: AO058_01350.
* N-Acetylornithine <=> L-Ornithine. N-Acetylornithine + H2O <=> Acetate + L-Ornithine (R00669, EC 3.5.1.16). Catalysed by acetylornithine deacetylase: AO058_10300.
* 3-Dehydrosphinganine <=> Sphinganine. Sphinganine + NADP+ <=> 3-Dehydrosphinganine + NADPH + H+ (R02978, EC 1.1.1.102). Catalysed by 3-dehydrosphinganine reductase: AO058_15645.
* L-Ribulose 5-phosphate <=> D-Xylulose 5-phosphate (R05850, EC 5.1.3.4). Catalysed by L-ribulose-5-phosphate 4-epimerase: araD (AO058_07025).
* (GalNAc)2 (GlcA)1 (LIdoA)1 (S)3 <=> (GalNAc)2 (GlcA)1 (LIdoA)1 (S)2. G13041 + H2O <=> G13042 + Sulfate (R07821, EC 3.1.6.13). Catalysed by iduronate 2-sulfatase: AO058_17590.
* N-Succinyl-L-glutamate <=> L-Glutamate. N-Succinyl-L-glutamate + H2O <=> L-Glutamate + Succinate (R00411, EC 3.5.1.96). Catalysed by succinylglutamate desuccinylase: AO058_12005.
* L-Serine <=> Pyruvate. L-Serine <=> Pyruvate + Ammonia (R00220, EC 4.3.1.17, 4.3.1.19). Catalysed by L-serine dehydratase: AO058_10370; threonine dehydratase: AO058_10260.
* 3-Aminopropanal <=> beta-Alanine. 3-Aminopropanal + NAD+ + H2O <=> beta-Alanine + NADH + H+ (R00904, EC 1.2.1.3). Catalysed by aldehyde dehydrogenase (NAD+): AO058_16760.
* 8-Amino-7-(carboxyamino)nonanoate <=> Dethiobiotin. 8-Amino-7-(carboxyamino)nonanoate + ATP <=> Dethiobiotin + ADP + Orthophosphate (R12934, EC 6.3.3.3). Catalysed by dethiobiotin synthetase: AO058_05355.
* L-Histidine <=> Hercynine. L-Histidine + 3 S-Adenosyl-L-methionine + H+ <=> Hercynine + 3 S-Adenosyl-L-homocysteine (R01169, EC 2.1.1.44). Catalysed by L-histidine Nalpha-methyltransferase: AO058_01100.
* Decaprenol phosphate + UDP-N-acetyl-D-glucosamine <=> GlcNAc-pyrophosphoryldecaprenol. UDP-N-acetyl-D-glucosamine + Decaprenol phosphate <=> UMP + GlcNAc-pyrophosphoryldecaprenol (R12075, EC 2.7.8.35). Catalysed by UDP-GlcNAc:undecaprenyl-phosphate/decaprenyl-phosphate GlcNAc-1-phosphate transferase: AO058_00330.
* Glycerone <=> Glycerone phosphate. ATP + Glycerone <=> ADP + Glycerone phosphate (R01011, EC 2.7.1.29). Catalysed by glycerone kinase: AO058_00640.
* L-Arginine <=> Agmatine. L-Arginine <=> Agmatine + CO2 (R00566, EC 4.1.1.19). Catalysed by arginine decarboxylase: AO058_05995.
* N4-Acetylaminobutanal <=> 4-Acetamidobutanoate. N4-Acetylaminobutanal + NAD+ + H2O <=> 4-Acetamidobutanoate + NADH + H+ (R05050, EC 1.2.1.3). Catalysed by aldehyde dehydrogenase (NAD+): AO058_16760.
* 1-Acyl-sn-glycerol 3-phosphate <=> Phosphatidate. Phosphatidate + CoA <=> 1-Acyl-sn-glycerol 3-phosphate + Acyl-CoA (R02241, EC 2.3.1.51). Catalysed by 1-acyl-sn-glycerol-3-phosphate acyltransferase: AO058_04755, AO058_04970.
* 2,5-Dioxopentanoate <=> 2-Oxoglutarate. 2,5-Dioxopentanoate + NADP+ + H2O <=> 2-Oxoglutarate + NADPH + H+ (R00264, EC 1.2.1.3). Catalysed by aldehyde dehydrogenase (NAD+): AO058_16760.
* Canthaxanthin <=> Phoenicoxanthin. Canthaxanthin + 2 Reduced ferredoxin + H+ + Oxygen <=> Phoenicoxanthin + 2 Oxidized ferredoxin + H2O (R07568, EC 1.14.15.24). Catalysed by beta-carotene 3-hydroxylase: AO058_16785.
* Phoenicoxanthin <=> Astaxanthin. Phoenicoxanthin + 2 Reduced ferredoxin + H+ + Oxygen <=> Astaxanthin + 2 Oxidized ferredoxin + H2O (R07572, EC 1.14.15.24). Catalysed by beta-carotene 3-hydroxylase: AO058_16785.
* 1,6-Anhydro-N-acetyl-beta-muramate <=> N-Acetylmuramic acid 6-phosphate. ATP + 1,6-Anhydro-N-acetyl-beta-muramate + H2O <=> ADP + N-Acetylmuramic acid 6-phosphate (R12755, EC 2.7.1.170). Catalysed by anhydro-N-acetylmuramic acid kinase: AO058_07595.
* dTDP-4-oxo-6-deoxy-D-glucose <=> dTDP-4-amino-4,6-dideoxy-D-galactose. dTDP-4-amino-4,6-dideoxy-D-galactose + 2-Oxoglutarate <=> dTDP-4-oxo-6-deoxy-D-glucose + L-Glutamate (R04438, EC 2.6.1.59). Catalysed by dTDP-4-amino-4,6-dideoxygalactose transaminase: AO058_10625.
* Prephenate <=> 3-(4-Hydroxyphenyl)pyruvate. Prephenate + NAD+ <=> 3-(4-Hydroxyphenyl)pyruvate + CO2 + NADH + H+ (R01728, EC 1.3.1.12). Catalysed by prephenate dehydrogenase: AO058_00810.
* Succinate semialdehyde <=> Succinate. Succinate semialdehyde + NAD+ + H2O <=> Succinate + NADH + H+ (R00713, EC 1.2.1.16). Catalysed by succinate-semialdehyde dehydrogenase / glutarate-semialdehyde dehydrogenase: AO058_09720, AO058_12495.
* Succinate semialdehyde <=> Succinate. Succinate semialdehyde + NADP+ + H2O <=> Succinate + NADPH + H+ (R00714, EC 1.2.1.16, 1.2.1.79). Catalysed by succinate-semialdehyde dehydrogenase / glutarate-semialdehyde dehydrogenase: AO058_09720, AO058_12495.
* alpha-D-Glucose 6-phosphate <=> D-Glucose 1-phosphate. D-Glucose 1-phosphate <=> alpha-D-Glucose 6-phosphate (R00959, EC 5.4.2.2). Catalysed by phosphoglucomutase: AO058_14695.
* L-Arogenate <=> L-Phenylalanine. L-Arogenate <=> L-Phenylalanine + H2O + CO2 (R00691, EC 4.2.1.51). Catalysed by prephenate dehydratase: AO058_00820.
* L-Glutamate 5-semialdehyde <=> L-Glutamate. L-Glutamate 5-semialdehyde + NADP+ + H2O <=> L-Glutamate + NADPH + H+ (R13148, EC 1.2.1.88). Catalysed by 1-pyrroline-5-carboxylate dehydrogenase: AO058_00090.
* gamma-L-Glutamyl-L-cysteine <=> Glutathione. ATP + gamma-L-Glutamyl-L-cysteine + Glycine <=> ADP + Orthophosphate + Glutathione (R00497, EC 6.3.2.3). Catalysed by glutathione synthase: AO058_12010.
* D-Glucose 1-phosphate <=> D-Glucose 6-phosphate (R08639, EC 5.4.2.2). Catalysed by phosphoglucomutase: AO058_14695.
* UDP-N-acetyl-alpha-D-glucosamine <=> UDP-N-acetyl-D-mannosamine (R00420, EC 5.1.3.14). Catalysed by UDP-N-acetylglucosamine 2-epimerase (non-hydrolysing): AO058_07910.
* Hexadecanoic acid <=> Palmitoyl-CoA. ATP + Hexadecanoic acid + CoA <=> AMP + Palmitoyl-CoA + Diphosphate (R01280, EC 6.2.1.3). Catalysed by long-chain-fatty-acid---CoA ligase: AO058_14745.
* D-Ribose 5-phosphate <=> 5-Phospho-alpha-D-ribose 1-diphosphate. ATP + D-Ribose 5-phosphate <=> AMP + 5-Phospho-alpha-D-ribose 1-diphosphate (R01049, EC 2.7.6.1). Catalysed by ribose-phosphate pyrophosphokinase: AO058_05050, AO058_13760.
* Thiosulfate <=> Sulfate. Thiosulfate + 5 H2O + 8 Ferricytochrome c <=> 2 Sulfate + 8 Ferrocytochrome c + 10 H+ (R10151). Catalysed by S-sulfosulfanyl-L-cysteine sulfohydrolase: AO058_11520.
* Plastoquinol + Oxidized plastocyanin => Plastoquinone + Reduced plastocyanin. Plastoquinol + 2 Oxidized plastocyanin + 2 H+ <=> Plastoquinone + 2 Reduced plastocyanin + 4 H+ (R03817, EC 7.1.1.6). Catalysed by cytochrome b6-f complex iron-sulfur subunit: AO058_00270, AO058_06315.
* 2-Oxoadipate <=> Glutaryl-CoA. 2-Oxoadipate + CoA + NAD+ <=> Glutaryl-CoA + CO2 + NADH + H+ (R01933, EC 1.2.1.-). Catalysed by dihydrolipoyl dehydrogenase: AO058_06265, AO058_14615, AO058_14955; 2-oxoglutarate dehydrogenase E2 component (dihydrolipoamide succinyltransferase): AO058_02760, AO058_15590.
* Malonyl-[acyl-carrier protein] + Hexadecanoyl-[acp] <=> 3-Oxostearoyl-[acp]. Hexadecanoyl-[acp] + Malonyl-[acyl-carrier protein] <=> 3-Oxostearoyl-[acp] + Acyl-carrier protein + CO2 (R07762, EC 2.3.1.179, 2.3.1.41). Catalysed by 3-oxoacyl-[acyl-carrier-protein] synthase I: AO058_12220, AO058_12590; 3-oxoacyl-[acyl-carrier-protein] synthase II: AO058_03775, AO058_05370.
* 3-Oxostearoyl-[acp] <=> (3R)-3-Hydroxyoctadecanoyl-[acyl-carrier protein]. 3-Oxostearoyl-[acp] + NADPH + H+ <=> (3R)-3-Hydroxyoctadecanoyl-[acyl-carrier protein] + NADP+ (R07763, EC 1.1.1.100). Catalysed by 3-oxoacyl-[acyl-carrier protein] reductase: AO058_11845, AO058_12060, AO058_12610.
* (3R)-3-Hydroxyoctadecanoyl-[acyl-carrier protein] <=> (2E)-Octadecenoyl-[acp]. (3R)-3-Hydroxyoctadecanoyl-[acyl-carrier protein] <=> (2E)-Octadecenoyl-[acp] + H2O (R07764, EC 2.3.1.-, 4.2.1.-). Catalysed by 3-hydroxyacyl-[acyl-carrier-protein] dehydratase: AO058_12225, AO058_12555.
* (2E)-Octadecenoyl-[acp] <=> Octadecanoyl-[acyl-carrier protein]. (2E)-Octadecenoyl-[acp] + NADH + H+ <=> Octadecanoyl-[acyl-carrier protein] + NAD+ (R07765, EC 1.3.1.9). Catalysed by enoyl-[acyl-carrier protein] reductase I: AO058_16440; enoyl-[acyl-carrier protein] reductase II: AO058_15425.
* Octanoic acid <=> [Lipoyl-carrier protein E2]-N6-octanoyl-L-lysine. ATP + Octanoic acid + Lipoyl-carrier protein E2 <=> [Lipoyl-carrier protein E2]-N6-octanoyl-L-lysine + AMP + Diphosphate (R12429, EC 6.3.1.20). Catalysed by lipoate---protein ligase: AO058_17225.
* Links beta-Carotene and Zeaxanthin. beta-Carotene + 4 Reduced ferredoxin + 2 H+ + 2 Oxygen <=> Zeaxanthin + 4 Oxidized ferredoxin + 2 H2O (R09747, EC 1.14.15.24). Catalysed by beta-carotene 3-hydroxylase: AO058_16785.
* Acyl-carrier protein <=> Pantetheine 4'-phosphate. Acyl-carrier protein + H2O <=> Pantetheine 4'-phosphate + Apo-[acyl-carrier protein] (R01623, EC 3.1.4.14). Catalysed by acyl carrier protein phosphodiesterase: AO058_10515.
* Hexadecanoyl-[acp] <=> Hexadecenoyl-[acyl-carrier protein]. Hexadecanoyl-[acp] + 2 Reduced ferredoxin + Oxygen + 2 H+ <=> Hexadecenoyl-[acyl-carrier protein] + 2 Oxidized ferredoxin + 2 H2O (R08161, EC 1.14.19.2). Catalysed by acyl-[acyl-carrier protein] desaturase: AO058_03670.
* Acetoacetyl-CoA <=> Acetoacetate. Succinyl-CoA + Acetoacetate <=> Succinate + Acetoacetyl-CoA (R00410, EC 2.8.3.5). Catalysed by 3-oxoacid CoA-transferase subunit A: AO058_04800; 3-oxoacid CoA-transferase subunit B: AO058_04805.
* Acetoacetyl-CoA <=> (S)-3-Hydroxybutanoyl-CoA. (S)-3-Hydroxybutanoyl-CoA + NADP+ <=> Acetoacetyl-CoA + NADPH + H+ (R01976, EC 1.1.1.157). Catalysed by 3-hydroxybutyryl-CoA dehydrogenase: AO058_15130.
* Episterol <=> 5,7,24(28)-Ergostatrienol. Episterol + 2 Ferrocytochrome b5 + Oxygen + 2 H+ <=> 5,7,24(28)-Ergostatrienol + 2 Ferricytochrome b5 + 2 H2O (R07505). Catalysed by Delta7-sterol 5-desaturase: AO058_01200.
* Propanoyl-CoA <=> Propanoyl phosphate. Propanoyl-CoA + Orthophosphate <=> Propanoyl phosphate + CoA (R00921, EC 2.3.1.8). Catalysed by phosphate acetyltransferase: AO058_14175.
* Propanoyl-CoA <=> 2-Methylacetoacetyl-CoA. Propanoyl-CoA + Acetyl-CoA <=> CoA + 2-Methylacetoacetyl-CoA (R00927, EC 2.3.1.16). Catalysed by acetyl-CoA acyltransferase: AO058_14760.
* 2,5-Dichloro-4-oxohex-2-enedioate <=> 2,5-Dichloro-carboxymethylenebut-2-en-4-olide. 2,5-Dichloro-carboxymethylenebut-2-en-4-olide + H2O <=> 2,5-Dichloro-4-oxohex-2-enedioate (R06835, EC 3.1.1.45). Catalysed by carboxymethylenebutenolidase: AO058_14805.
* L-Glutamate <=> L-Glutamine. L-Glutamine + H2O <=> L-Glutamate + Ammonia (R00256, EC 3.5.1.2, 6.3.5.5). Catalysed by glutaminase: AO058_09265; carbamoyl-phosphate synthase large subunit: AO058_14040; carbamoyl-phosphate synthase small subunit: AO058_01630.
* 2-Oxoglutaramate <=> 2-Oxoglutarate. 2-Oxoglutaramate + H2O <=> 2-Oxoglutarate + Ammonia (R00269, EC 3.5.1.3). Catalysed by omega-amidase: AO058_05190.
* L-Glutamate <=> D-Glutamate (R00260, EC 5.1.1.3). Catalysed by glutamate racemase: AO058_05835, AO058_17170.
* 2-Oxoglutarate <=> L-Glutamate. 2 L-Glutamate + NADP+ <=> L-Glutamine + 2-Oxoglutarate + NADPH + H+ (R00114, EC 1.4.1.13). Catalysed by glutamate synthase (NADPH) large chain: AO058_07585; glutamate synthase (NADPH) small chain: gltD.
* L-Glutamate <=> (S)-1-Pyrroline-5-carboxylate. (S)-1-Pyrroline-5-carboxylate + NAD+ + 2 H2O <=> L-Glutamate + NADH + H+ (R00707, EC 1.2.1.88). Catalysed by 1-pyrroline-5-carboxylate dehydrogenase: AO058_00090.
* 2-Oxoglutarate <=> L-Glutamate. L-Glutamate + NAD+ + H2O <=> 2-Oxoglutarate + Ammonia + NADH + H+ (R00243, EC 1.4.1.3). Catalysed by glutamate dehydrogenase (NAD(P)+): AO058_08550.
* Glyoxylate <=> Glycolate. Glycolate + NADP+ <=> Glyoxylate + NADPH + H+ (R00465, EC 1.1.1.79). Catalysed by glyoxylate/hydroxypyruvate reductase: AO058_00950.
* (4R)-4-Hydroxy-2-oxoglutarate <=> L-erythro-4-Hydroxyglutamate. L-erythro-4-Hydroxyglutamate + 2-Oxoglutarate <=> (4R)-4-Hydroxy-2-oxoglutarate + L-Glutamate (R05052, EC 2.6.1.1). Catalysed by aspartate aminotransferase: AO058_00120, AO058_09435.
